One subsystem of Skeletal Muscle ['T1(81429)'] (ACabbia/tissueModels-distance), a genome-scale metabolic model of an organism or community that the file does not name: 65 reactions and 30 genes.
The model file names no subsystems; reactions are grouped by the subsystem or pathway that their identifiers have in BiGG, VMH, KEGG or MetaCyc, so a group may be only a fragment of its pathway.

- AMP(2-) + H2O + H+ -> IMP(2-) + ammonium in the cytoplasm. Adenosine monophosphate deaminase (EC 3.5.4.17, 3.5.4.6), encoded by HGNC:468 or HGNC:469 or HGNC:470.
- ATP(4-) + 2 H2O -> AMP(2-) + 2 H+ + 2 phosphate in the extracellular space. ATP diphosphohydrolase (EC 3.6.1.5), encoded by HGNC:3363 or HGNC:3364 or HGNC:3365 or HGNC:3367 or HGNC:3368.
- ADP(3-) + H2O -> AMP(2-) + H+ + phosphate in the extracellular space. ATP diphosphohydrolase (EC 3.1.3, 3.1.3.2, 3.6.1.15), encoded by HGNC:24860 or HGNC:3363 or HGNC:3364 or HGNC:3365 or HGNC:3367 or HGNC:3368.
- ATP(4-) + cytidine -> ADP(3-) + CMP(2-) + H+ in the mitochondrion. cytidine kinase (ATP), mitochondrial (EC 2.7.1.213, 2.7.1.48), no gene assigned.
- AMP(2-) + GTP(4-) <-> ADP(3-) + GDP(3-) in the mitochondrion. adentylate kinase (GTP) (EC 2.7.4.10, 2.7.4.4), encoded by HGNC:17376.
- ATP(4-) + CMP(2-) <-> ADP(3-) + CDP(3-) in the mitochondrion. cytidylate kinase (CMP),mitochondrial (EC 2.7.4.14, 2.7.4.25), encoded by HGNC:27015.
- ATP(4-) + GMP(2-) <-> ADP(3-) + GDP(3-) in the mitochondrion. guanylate kinase (GMP:ATP), mitochondrial (EC 2.7.4.8), encoded by HGNC:4693.
- ATP(4-) + 2'-deoxyinosine-5'-diphosphate <-> ADP(3-) + dITP(4-) in the mitochondrion. nucleoside-diphosphate kinase (ATP:dIDP), mitochondrial (EC 2.7.4.6), encoded by HGNC:7852.
- ATP(4-) + GDP(3-) <-> ADP(3-) + GTP(4-) in the mitochondrion. nucleoside-diphosphate kinase (ATP:GDP), mitochondrial (EC 2.7.4.6), encoded by HGNC:20567 or HGNC:7852.
- ATP(4-) + UDP(3-) <-> ADP(3-) + UTP(4-) in the mitochondrion. nucleoside-diphosphate kinase (ATP:UDP), mitochondrial (EC 2.7.4.6), encoded by HGNC:7852.
- ATP(4-) + CDP(3-) <-> ADP(3-) + CTP(4-) in the mitochondrion. nucleoside-diphosphate kinase (ATP:CDP), mitochondrial (EC 2.7.4.6), encoded by HGNC:20567 or HGNC:7852.
- ATP(4-) + dUDP(3-) <-> ADP(3-) + dUTP in the mitochondrion. nucleoside-diphosphate kinase (ATP:dUDP), mitochondrial (EC 2.7.4.6), encoded by HGNC:20567 or HGNC:7852.
- ATP(4-) + IDP(3-) <-> ADP(3-) + ITP(3-) in the mitochondrion. nucleoside-diphosphate kinase (ATP:IDP), mitochondrial (EC 2.7.4.6), encoded by HGNC:7852.
- ATP(4-) + dUMP(2-) <-> ADP(3-) + dUDP(3-) in the mitochondrion. uridylate kinase (dUMP), mitochondrial (EC 2.7.4.13, 2.7.4.4, 2.7.4.9), encoded by HGNC:3061.
- CMP(2-) + dGTP <-> CDP(3-) + dGDP(2-) in the cytoplasm. cytidylate kinase (CMP,dGTP), encoded by HGNC:18170.
- CMP(2-) + GTP(4-) <-> CDP(3-) + GDP(3-) in the cytoplasm. cytidylate kinase (CMP)(GTP), encoded by HGNC:365 or HGNC:365 or HGNC:18170 or HGNC:27015.
- CMP(2-) + UTP(4-) <-> CDP(3-) + UDP(3-) in the cytoplasm. cytidylate kinase (CMP,UTP), encoded by HGNC:18170.
- CMP(2-) + dATP(4-) <-> CDP(3-) + dADP(3-) in the cytoplasm. cytidylate kinase (CMP,dATP), encoded by HGNC:18170.
- CMP(2-) + dCTP <-> CDP(3-) + dCDP(3-) in the cytoplasm. cytidylate kinase (CMP,dCTP), encoded by HGNC:18170.
- CTP(4-) + UMP(2-) <-> CDP(3-) + UDP(3-) in the cytoplasm. UMP kinase (CTP), encoded by HGNC:18170.
- dCMP(2-) + UTP(4-) <-> dCDP(3-) + UDP(3-) in the cytoplasm. cytidylate kinase (dCMP,UTP), encoded by HGNC:18170.
- dCMP(2-) + dGTP <-> dCDP(3-) + dGDP(2-) in the cytoplasm. cytidylate kinase (dCMP,dGTP), encoded by HGNC:18170.
- dCMP(2-) + dCTP <-> 2 dCDP(3-) in the cytoplasm. cytidylate kinase (dCMP,dCTP), encoded by HGNC:18170.
- dATP(4-) + dCMP(2-) <-> dADP(3-) + dCDP(3-) in the cytoplasm. cytidylate kinase (dCMP,dATP), encoded by HGNC:18170.
- dATP(4-) + UMP(2-) <-> dADP(3-) + UDP(3-) in the cytoplasm. UMP kinase (dATP), encoded by HGNC:18170.
- UMP(2-) + UTP(4-) <-> 2 UDP(3-) in the cytoplasm. UMP kinase (UTP), encoded by HGNC:18170.
- GTP(4-) + UMP(2-) <-> GDP(3-) + UDP(3-) in the cytoplasm. UMP kinase (GTP), encoded by HGNC:18170.
- dCMP(2-) + GTP(4-) <-> dCDP(3-) + GDP(3-) in the cytoplasm. cytidylate kinase (dCMP)(GTP), encoded by HGNC:365 or HGNC:365 or HGNC:18170 or HGNC:27015.
- dCDP(3-) + H2O -> dCMP(2-) + H+ + phosphate in the cytoplasm. nucleoside-diphosphatase (dCDP) (EC 3.6.1.12, 3.6.1.6), encoded by HGNC:28777.
- dCTP + UMP(2-) <-> dCDP(3-) + UDP(3-) in the cytoplasm. UMP kinase (dCTP), encoded by HGNC:18170.
- dGTP + UMP(2-) <-> dGDP(2-) + UDP(3-) in the cytoplasm. UMP kinase (dGTP), encoded by HGNC:18170.
- CMP(2-) + dGTP <-> CDP(3-) + dGDP(2-) in the nucleus. cytidylate kinase (CMP,dGTP),nuclear, encoded by HGNC:18170.
- CTP(4-) + dCMP(2-) <-> CDP(3-) + dCDP(3-) in the nucleus. cytidylate kinase (dCMP,CTP),nuclear, encoded by HGNC:18170.
- CMP(2-) + GTP(4-) <-> CDP(3-) + GDP(3-) in the nucleus. cytidylate kinase (CMP),nuclear, encoded by HGNC:18170.
- CMP(2-) + CTP(4-) <-> 2 CDP(3-) in the nucleus. cytidylate kinase (CMP,CTP),nuclear, encoded by HGNC:18170.
- CMP(2-) + UTP(4-) <-> CDP(3-) + UDP(3-) in the nucleus. cytidylate kinase (CMP,UTP),nuclear, encoded by HGNC:18170.
- CMP(2-) + dATP(4-) <-> CDP(3-) + dADP(3-) in the nucleus. cytidylate kinase (CMP,dATP),nuclear, encoded by HGNC:18170.
- CMP(2-) + dCTP <-> CDP(3-) + dCDP(3-) in the nucleus. cytidylate kinase (CMP,dCTP),nuclear, encoded by HGNC:18170.
- CTP(4-) + UMP(2-) <-> CDP(3-) + UDP(3-) in the nucleus. UMP kinase (CTP),nuclear, encoded by HGNC:18170.
- dCMP(2-) + UTP(4-) <-> dCDP(3-) + UDP(3-) in the nucleus. cytidylate kinase (dCMP,CTP),nuclear, encoded by HGNC:18170.
- dCMP(2-) + dGTP <-> dCDP(3-) + dGDP(2-) in the nucleus. cytidylate kinase (dCMP,dGTP),nuclear, encoded by HGNC:18170.
- dCMP(2-) + dCTP <-> 2 dCDP(3-) in the nucleus. cytidylate kinase (dCMP,dCTP),nuclear, encoded by HGNC:18170.
- dATP(4-) + dCMP(2-) <-> dADP(3-) + dCDP(3-) in the nucleus. cytidylate kinase (dCMP,dATP),nuclear, encoded by HGNC:18170.
- dATP(4-) + UMP(2-) <-> dADP(3-) + UDP(3-) in the nucleus. UMP kinase (dATP),nuclear, encoded by HGNC:18170.
- 2'-deoxycytidine + UTP(4-) <-> dCMP(2-) + H+ + UDP(3-) in the nucleus. Deoxycytidine kinase, nuclear (UTP) (EC 2.7.1.74), encoded by HGNC:2704.
- ATP(4-) + dCMP(2-) <-> ADP(3-) + dCDP(3-) in the nucleus. cytidylate kinase (dCMP),nuclear (EC 2.7.4.13, 2.7.4.14, 2.7.4.25), encoded by HGNC:18170.
- ATP(4-) + 2'-deoxycytidine <-> ADP(3-) + dCMP(2-) + H+ in the nucleus. Deoxycytidine kinase, nuclear (ATP) (EC 2.7.1.145, 2.7.1.213, 2.7.1.74), encoded by HGNC:2704.
- ATP(4-) + UMP(2-) <-> ADP(3-) + UDP(3-) in the nucleus. UMP kinase, nuclear (EC 2.7.4.14, 2.7.4.22, 2.7.4.4), encoded by HGNC:18170.
- UMP(2-) + UTP(4-) <-> 2 UDP(3-) in the nucleus. UMP kinase (UTP),nuclear, encoded by HGNC:18170.
- GTP(4-) + UMP(2-) <-> GDP(3-) + UDP(3-) in the nucleus. UMP kinase (GTP),nuclear, encoded by HGNC:18170.
- dCMP(2-) + GTP(4-) <-> dCDP(3-) + GDP(3-) in the nucleus. cytidylate kinase (dCMP,GTP),nuclear, encoded by HGNC:18170.
- dCTP + UMP(2-) <-> dCDP(3-) + UDP(3-) in the nucleus. UMP kinase (dCTP),nuclear, encoded by HGNC:18170.
- dGTP + UMP(2-) <-> dGDP(2-) + UDP(3-) in the nucleus. UMP kinase (dGTP),nuclear, encoded by HGNC:18170.
- 2'-deoxycytidine + H2O + H+ -> 2'-deoxyuridine + ammonium in the nucleus. deoxycytidine deaminase, nuclear (EC 3.5.4.5), encoded by HGNC:13203.
- ATP(4-) + 2'-deoxyguanosine -> ADP(3-) + dGMP(2-) + H+ in the mitochondrion. deoxyguanosine kinase (EC 2.7.1.113, 2.7.1.145, 2.7.1.74), encoded by HGNC:2858.
- H2O + UDP(3-) -> H+ + phosphate + UMP(2-) in the endoplasmic reticulum. nucleoside-diphosphatase (UDP), endoplasmic reticulum (EC 3.1.3.2, 3.6.1.5, 3.6.1.6), encoded by HGNC:14573 or HGNC:19721 or HGNC:3367.
- H2O + UDP(3-) -> H+ + phosphate + UMP(2-) in the Golgi apparatus. nucleoside-diphosphatase (UDP), Golgi apparatus (EC 3.1.3.2, 3.6.1.5, 3.6.1.6), encoded by HGNC:14573.
- ATP(4-) + 2'-deoxyinosine-5'-diphosphate <-> ADP(3-) + dITP(4-) in the cytoplasm. nucleoside-diphosphate kinase (ATP:dIDP) (EC 2.7.4.6), encoded by HGNC:20461 or HGNC:20567 or (HGNC:7849 and HGNC:7850) or HGNC:7851.
- ATP(4-) + dTDP(3-) -> ADP(3-) + dTTP(4-) in the mitochondrion. nucleoside-diphosphate kinase (ATP:dTDP), mitochondrial (EC 2.7.4.6), encoded by HGNC:7852.
- ATP(4-) + dGDP(2-) -> ADP(3-) + dGTP in the mitochondrion. nucleoside-diphosphate kinase (ATP:dGDP), mitochondrial (EC 2.7.4.6), encoded by HGNC:20567 or HGNC:7852.
- ATP(4-) + dCDP(3-) -> ADP(3-) + dCTP in the mitochondrion. nucleoside-diphosphate kinase (ATP:dCDP), mitochondrial (EC 2.7.4.6), encoded by HGNC:7852.
- ATP(4-) + dADP(3-) -> ADP(3-) + dATP(4-) in the mitochondrion. nucleoside-diphosphate kinase (ATP:dADP), mitochondrial (EC 2.7.4.6), encoded by HGNC:20567 or HGNC:7852.
- dUMP(2-) + H2O -> 2'-deoxyuridine + phosphate in the mitochondrion. 5-nucleotidase (dUMP),mitochondrial (EC 3.1.3.5, 3.1.3.89), encoded by HGNC:15769.
- dTMP(2-) + H2O -> phosphate + thymidine in the mitochondrion. 5-nucleotidase (dTMP), mitochondrial (EC 3.1.3.35, 3.1.3.5, 3.1.3.89), encoded by HGNC:15769.
- ATP(4-) + H+ + sulfate -> 5'-adenylyl sulfate(2-) + diphosphate(3-) in the cytoplasm. sulfate adenylyltransferase (EC 2.7.7.4), encoded by HGNC:8603 or HGNC:8604.

Genes: HGNC:17376, HGNC:468, HGNC:469, HGNC:470, HGNC:3363, HGNC:3364, HGNC:3365, HGNC:3367, HGNC:3368, HGNC:24860, HGNC:18170, HGNC:27015, HGNC:365, HGNC:2704, HGNC:13203, HGNC:2858, HGNC:4693, HGNC:28777, HGNC:14573, HGNC:19721, HGNC:20461, HGNC:20567, HGNC:7849, HGNC:7850, HGNC:7851, HGNC:7852, HGNC:15769, HGNC:8603, HGNC:8604, HGNC:3061

Subsystem: Nucleotides